Glycerophospholipid metabolism in Enterococcus faecalis 5952 (part 2 of 2)
Subsystem of AGORA2 Enterococcus faecalis 5952, a genome-scale metabolic model of Enterococcus faecalis 5952, version 2.01. It holds 156 reactions and 20 genes.

81. isotetradecanoyl-1-acylglycerol-3-phosphate O-acyltransferase (ACOAAGPATI14), EC 2.3.1.51
   1-isotetradecanoyl-sn-glycerol 3-phosphate (12-methyl-tridecanoyl, iso-C14) + fa1coa,Iso-C14:0 CoA Isotetradecanoyl-CoA => Coenzyme A + proton + 1,2-diisotetradecanoyl-sn-glycerol 3-phosphate (12-methyl-tridecanoyl, iso-C14)  (cytosol)
   Genes: UMY_RS06705

82. isotetradecanoyl-phosphatidate cytidylyltransferase (DASYNI14), EC 2.7.7.41
   CTP + proton + 1,2-diisotetradecanoyl-sn-glycerol 3-phosphate (12-methyl-tridecanoyl, iso-C14) => CDP-1,2-diisotetradecanoylglycerol (12-methyl-tridecanoyl, iso-C14) + Diphosphate  (cytosol)
   Genes: UMY_RS05950

83. isotetradecanoyl-CDPdiacylglycerolsn-glycerol-3-phosphate 3-phosphatidyltransferase (PGSAI14), EC 2.7.8.5
   CDP-1,2-diisotetradecanoylglycerol (12-methyl-tridecanoyl, iso-C14) + Glycerol 3-phosphate => CMP + proton + Phosphatidylglycerophosphate (12-methyltridecanoyl, iso-C14)  (cytosol)
   Genes: UMY_RS08805

84. isopentadecanoyl-glycerol-3-phosphate O-acyltransferase (G3PATI15), EC 2.3.1.15
   Glycerol 3-phosphate + proton + fa3coa,Iso-C15:0 CoA Isopentadecanoyl-CoA => 1-isopentadecanoyl-sn-glycerol 3-phosphate (13-methyl-tetradecanoyl, iso-C15) + Coenzyme A  (cytosol)
   Genes: UMY_RS08625 and unknown gene

85. isopentadecanoyl-1-acylglycerol-3-phosphate O-acyltransferase (ACOAAGPATI15), EC 2.3.1.51
   1-isopentadecanoyl-sn-glycerol 3-phosphate (13-methyl-tetradecanoyl, iso-C15) + fa3coa,Iso-C15:0 CoA Isopentadecanoyl-CoA => Coenzyme A + proton + 1,2-diisopentadecanoyl-sn-glycerol 3-phosphate (13-methyl-tetradecanoyl, iso-C15)  (cytosol)
   Genes: UMY_RS06705

86. isopentadecanoyl-phosphatidate cytidylyltransferase (DASYNI15), EC 2.7.7.41
   CTP + proton + 1,2-diisopentadecanoyl-sn-glycerol 3-phosphate (13-methyl-tetradecanoyl, iso-C15) => CDP-1,2-diisopentadecanoylglycerol (13-methyl-tetradecanoyl, iso-C15) + Diphosphate  (cytosol)
   Genes: UMY_RS05950

87. isopentadecanoyl-CDPdiacylglycerolsn-glycerol-3-phosphate 3-phosphatidyltransferase (PGSAI15), EC 2.7.8.5
   CDP-1,2-diisopentadecanoylglycerol (13-methyl-tetradecanoyl, iso-C15) + Glycerol 3-phosphate => CMP + proton + Phosphatidylglycerophosphate (13-methyltetradecanoyl, iso-C15)  (cytosol)
   Genes: UMY_RS08805

88. isohexadecanoyl-glycerol-3-phosphate O-acyltransferase (G3PATI16), EC 2.3.1.15
   Glycerol 3-phosphate + proton + fa6coa,Iso-C16:0 CoA Isohexadecanoyl-CoA => 1-isohexadecanoyl-sn-glycerol 3-phosphate (14-methyl-pentadecanoyl, iso-C16) + Coenzyme A  (cytosol)
   Genes: unknown gene and UMY_RS08625

89. isohexadecanoyl-1-acylglycerol-3-phosphate O-acyltransferase (ACOAAGPATI16), EC 2.3.1.51
   1-isohexadecanoyl-sn-glycerol 3-phosphate (14-methyl-pentadecanoyl, iso-C16) + fa6coa,Iso-C16:0 CoA Isohexadecanoyl-CoA => Coenzyme A + proton + 1,2-diisohexadecanoyl-sn-glycerol 3-phosphate (14-methyl-pentadecanoyl, iso-C16)  (cytosol)
   Genes: UMY_RS06705

90. isohexadecanoyl-phosphatidate cytidylyltransferase (DASYNI16), EC 2.7.7.41
   CTP + proton + 1,2-diisohexadecanoyl-sn-glycerol 3-phosphate (14-methyl-pentadecanoyl, iso-C16) => CDP-1,2-diisohexadecanoylglycerol (14-methyl-pentadecanoyl, iso-C16) + Diphosphate  (cytosol)
   Genes: UMY_RS05950

91. isohexadecanoyl-CDPdiacylglycerolsn-glycerol-3-phosphate 3-phosphatidyltransferase (PGSAI16), EC 2.7.8.5
   CDP-1,2-diisohexadecanoylglycerol (14-methyl-pentadecanoyl, iso-C16) + Glycerol 3-phosphate => CMP + proton + Phosphatidylglycerophosphate (14-methylpentadecanoyl, iso-C16)  (cytosol)
   Genes: UMY_RS08805

92. isoheptadecanoyl-glycerol-3-phosphate O-acyltransferase (G3PATI17), EC 2.3.1.15
   Glycerol 3-phosphate + fa11coa, Iso-C17:0 CoA Isoheptadecanoyl-CoA => 1-isoheptadecanoyl-sn-glycerol 3-phosphate (15-methyl-hexadecanoyl, iso-C17) + Coenzyme A  (cytosol)
   Genes: UMY_RS08625 and unknown gene

93. isoheptadecanoyl-1-acylglycerol-3-phosphate O-acyltransferase (ACOAAGPATI17), EC 2.3.1.51
   1-isoheptadecanoyl-sn-glycerol 3-phosphate (15-methyl-hexadecanoyl, iso-C17) + fa11coa, Iso-C17:0 CoA Isoheptadecanoyl-CoA => Coenzyme A + 1,2-diisoheptadecanoyl-sn-glycerol 3-phosphate (15-methyl-hexadecanoyl, iso-C17)  (cytosol)
   Genes: UMY_RS06705

94. isoheptadecanoyl-phosphatidate cytidylyltransferase (DASYNI17), EC 2.7.7.41
   CTP + proton + 1,2-diisoheptadecanoyl-sn-glycerol 3-phosphate (15-methyl-hexadecanoyl, iso-C17) => CDP-1,2-diisoheptadecanoylglycerol (15-methyl-hexadecanoyl, iso-C17) + Diphosphate  (cytosol)
   Genes: UMY_RS05950

95. isoheptadecanoyl-CDPdiacylglycerolsn-glycerol-3-phosphate 3-phosphatidyltransferase (PGSAI17), EC 2.7.8.5
   CDP-1,2-diisoheptadecanoylglycerol (15-methyl-hexadecanoyl, iso-C17) + Glycerol 3-phosphate => CMP + proton + Phosphatidylglycerophosphate (15-methyl-hexadecanoyl, iso-C17)  (cytosol)
   Genes: UMY_RS08805

96. isoheptadecanoyl-Phosphatidylglycerophosphate phosphohydrolase (PGPPI17), EC 3.1.3.27
   Water + Phosphatidylglycerophosphate (15-methyl-hexadecanoyl, iso-C17) => Phosphatidylglycerol (15-methyl-hexadecanoyl, iso-C17) + hydrogenphosphate  (cytosol)

97. isoheptadecanoyl-CDPdiacylglycerol-serine O-phosphatidyltransferase (PSSAI17), EC 2.7.8.8
   CDP-1,2-diisoheptadecanoylglycerol (15-methyl-hexadecanoyl, iso-C17) + L-serine => CMP + proton + Phosphatidylserine (15-methyl-hexadecanoyl, iso-C17)  (cytosol)

98. isoheptadecanoyl-phosphatidylserine decarboxylase (PSDI17), EC 4.1.1.65
   proton + Phosphatidylserine (15-methyl-hexadecanoyl, iso-C17) => Carbon dioxide + Phosphatidylethanolamine (15-methyl-hexadecanoyl, iso-C17)  (cytosol)

99. isoheptadecanoyl-phosphatidic acid phosphatase (PAI17P), EC 3.1.3.4
   Water + 1,2-diisoheptadecanoyl-sn-glycerol 3-phosphate (15-methyl-hexadecanoyl, iso-C17) => 1,2-Diisoheptadecanoyl-sn-glycerol + hydrogenphosphate  (cytosol)

100. isoheptadecanoyl-Diacylglycerol kinase (IHDGK), EC 2.7.1.107
   1,2-Diisoheptadecanoyl-sn-glycerol + ATP => ADP + proton + 1,2-diisoheptadecanoyl-sn-glycerol 3-phosphate (15-methyl-hexadecanoyl, iso-C17)  (cytosol)
   Genes: UMY_RS05560

101. glycerol-3-phosphate cytidylyltransferase (G3PCT), EC 2.7.7.39
   CTP + Glycerol 3-phosphate + proton => CDPglycerol + Diphosphate  (cytosol)
   Genes: UMY_RS18585

102. Glycerol-3-Phosphate Dehydrogenase (NAD) (G3PD1), EC 1.1.1.94
   Glycerol 3-phosphate + Nicotinamide adenine dinucleotide <=> Dihydroxyacetone phosphate + proton + Nicotinamide adenine dinucleotide - reduced  (cytosol)
   Genes: UMY_RS16885

103. Alkaline Phosphatase (ALKP), EC 3.1.3.1
   Dihydroxyacetone phosphate + Water => glycerone + hydrogenphosphate  (cytosol)
   Genes: UMY_RS07990

104. glycerol-3-phosphate dehydrogenase (NADP) (G3PD2), EC 1.1.1.94
   Glycerol 3-phosphate + Nicotinamide adenine dinucleotide phosphate => Dihydroxyacetone phosphate + proton + Nicotinamide adenine dinucleotide phosphate - reduced  (cytosol)
   Genes: UMY_RS16885

105. glycerol 3 phosphate oxidase (G3PO), EC 1.1.3.21
   Glycerol 3-phosphate + O2 => Dihydroxyacetone phosphate + Hydrogen peroxide  (cytosol)
   Genes: UMY_RS17620

106. Phosphatidylserine syntase (n-C18:0) (PSSA180), EC 2.7.8.8
   CDP-1,2-dioctadecanoylglycerol + L-serine => CMP + proton + phosphatidylserine (dioctadecanoyl, n-C18:0)  (cytosol)

107. Phosphatidylserine decarboxylase (n-C18:0) (PSD180), EC 4.1.1.65
   proton + phosphatidylserine (dioctadecanoyl, n-C18:0) => Carbon dioxide + phosphatidylethanolamine (dioctadecanoyl, n-C18:0)  (cytosol)

108. apolipoprotein N acyl transferase (APAT), EC 2.3.1.-
   Acetyl-CoA + Water + 2,3,4,5-Tetrahydrodipicolinate <=> N Acetyl L 2 amino 6 oxopimelate + Coenzyme A  (cytosol)
   Genes: 1158670.3.1604.peg

109. diacylglycerol kinase (n-C12:0) (DAGK120), EC 2.7.1.107
   1,2-Diacyl-sn-glycerol (didodecanoyl, n-C12:0) + ATP => ADP + proton + 1,2-didodecanoyl-sn-glycerol 3-phosphate  (cytosol)
   Genes: UMY_RS05560

110. diacylglycerol kinase (n-C14:0) (DAGK140), EC 2.7.1.107
   1,2-Diacyl-sn-glycerol (ditetradecanoyl, n-C14:0) + ATP => ADP + proton + 1,2-ditetradecanoyl-sn-glycerol 3-phosphate  (cytosol)
   Genes: UMY_RS05560

111. diacylglycerol kinase (n-C14:1) (DAGK141), EC 2.7.1.107
   1,2-Diacyl-sn-glycerol (ditetradec-7-enoyl, n-C14:1) + ATP => ADP + proton + 1,2-ditetradec-7-enoyl-sn-glycerol 3-phosphate  (cytosol)
   Genes: UMY_RS05560

112. diacylglycerol kinase (n-C16:0) (DAGK160), EC 2.7.1.107
   1,2-Diacyl-sn-glycerol (dihexadecanoyl, n-C16:0) + ATP => ADP + proton + 1,2-dihexadecanoyl-sn-glycerol 3-phosphate  (cytosol)
   Genes: UMY_RS05560

113. diacylglycerol kinase (n-C16:1) (DAGK161), EC 2.7.1.107
   1,2-Diacyl-sn-glycerol (dihexadec-9-enoyl, n-C16:1) + ATP => ADP + proton + 1,2-dihexadec-9-enoyl-sn-glycerol 3-phosphate  (cytosol)
   Genes: UMY_RS05560

114. diacylglycerol kinase (n-C18:1) (DAGK181), EC 2.7.1.107
   1,2-Diacyl-sn-glycerol (dioctadec-11-enoyl, n-C18:1) + ATP => ADP + proton + 1,2-dioctadec-11-enoyl-sn-glycerol 3-phosphate  (cytosol)
   Genes: UMY_RS05560

115. Glycerophosphodiester Phosphodiesterase (Glycerophosphocholine) (GPDDA1), EC 3.1.4.2, 3.1.4.46
   sn-Glycero-3-phosphocholine + Water => Choline + Glycerol 3-phosphate + proton  (cytosol)
   Genes: UMY_RS17515 or UMY_RS18560 or UMY_RS12135

116. anteisopentadecanoyl-Diacylglycerol kinase (IAPDGK), EC 2.7.1.107
   1,2-Dianteisopentadecanoyl-sn-glycerol + ATP => ADP + proton + 1,2-dianteisopentadecanoyl-sn-glycerol 3-phosphate (12-methyl-tetradecanoyl, anteiso-C15)  (cytosol)
   Genes: UMY_RS05560

117. isohexadecanoyl-Diacylglycerol kinase (IHXDGK), EC 2.7.1.107
   1,2-Diisohexadecanoyl-sn-glycerol + ATP => ADP + proton + 1,2-diisohexadecanoyl-sn-glycerol 3-phosphate (14-methyl-pentadecanoyl, iso-C16)  (cytosol)
   Genes: UMY_RS05560

118. isopentadecanoyl-Diacylglycerol kinase (IPDGK), EC 2.7.1.107
   1,2-Diisopentadecanoyl-sn-glycerol + ATP => ADP + proton + 1,2-diisopentadecanoyl-sn-glycerol 3-phosphate (13-methyl-tetradecanoyl, iso-C15)  (cytosol)
   Genes: UMY_RS05560

119. isotetradecanoyl-Diacylglycerol kinase (ITDGK), EC 2.7.1.107
   1,2-Diisotetradecanoyl-sn-glycerol + ATP => ADP + proton + 1,2-diisotetradecanoyl-sn-glycerol 3-phosphate (12-methyl-tridecanoyl, iso-C14)  (cytosol)
   Genes: UMY_RS05560

120. Lysophospholipase L1 (2-acylglycerophosphoethanolamine, n-C12:0) (LPLIPAL1E120), EC 3.1.1.5
   1-Acyl-sn-glycero-3-phosphoethanolamine (n-C12:0) + Water => laurate + sn-Glycero-3-phosphoethanolamine + proton  (cytosol)
   Genes: UMY_RS04460

121. Glycerophosphodiester phosphodiesterase (Glycerophosphoethanolamine) (GPDDA2), EC 3.1.4.46
   sn-Glycero-3-phosphoethanolamine + Water => Ethanolamine + Glycerol 3-phosphate + proton  (cytosol)
   Genes: UMY_RS12135 or UMY_RS17515 or UMY_RS18560

122. Lysophospholipase L1 (2-acylglycerophosphoethanolamine, n-C14:0) (LPLIPAL1E140), EC 3.1.1.5
   1-Acyl-sn-glycero-3-phosphoethanolamine (n-C14:0) + Water => sn-Glycero-3-phosphoethanolamine + proton + tetradecanoate (n-C14:0)  (cytosol)
   Genes: UMY_RS04460

123. Lysophospholipase L1 (2-acylglycerophosphoethanolamine, n-C14:1) (LPLIPAL1E141), EC 3.1.1.5
   1-Acyl-sn-glycero-3-phosphoethanolamine (n-C14:1) + Water => sn-Glycero-3-phosphoethanolamine + proton + tetradecenoate (n-C14:1)  (cytosol)
   Genes: UMY_RS04460

124. Lysophospholipase L1 (2-acylglycerophosphoethanolamine, n-C16:0) (LPLIPAL1E160), EC 3.1.1.5
   1-Acyl-sn-glycero-3-phosphoethanolamine (n-C16:0) + Water => sn-Glycero-3-phosphoethanolamine + proton + Hexadecanoate (n-C16:0)  (cytosol)
   Genes: UMY_RS04460

125. Lysophospholipase L1 (2-acylglycerophosphoethanolamine, n-C16:1) (LPLIPAL1E161), EC 3.1.1.5
   1-Acyl-sn-glycero-3-phosphoethanolamine (n-C16:1) + Water => sn-Glycero-3-phosphoethanolamine + proton + Hexadecenoate (n-C16:1)  (cytosol)
   Genes: UMY_RS04460

126. Lysophospholipase L1 (2-acylglycerophosphoethanolamine, n-C18:0) (LPLIPAL1E180), EC 3.1.1.5
   1-Acyl-sn-glycero-3-phosphoethanolamine (n-C18:0) + Water => sn-Glycero-3-phosphoethanolamine + proton + octadecanoate (n-C18:0)  (cytosol)
   Genes: UMY_RS04460

127. Lysophospholipase L1 (2-acylglycerophosphoethanolamine, n-C18:1) (LPLIPAL1E181), EC 3.1.1.5
   1-Acyl-sn-glycero-3-phosphoethanolamine (n-C18:1) + Water => sn-Glycero-3-phosphoethanolamine + proton + octadecenoate (n-C18:1)  (cytosol)
   Genes: UMY_RS04460

128. Lysophospholipase L1 (2-acylglycerophosphoglycerol, n-C12:0) (LPLIPAL1G120), EC 3.1.1.5
   1-Acyl-sn-glycero-3-phosphoglycerol (n-C12:0) + Water => laurate + Glycerophosphoglycerol + proton  (cytosol)
   Genes: UMY_RS04460

129. Glycerophosphodiester phosphodiesterase (Glycerophosphoglycerol) (GPDDA4), EC 3.1.4.46
   Glycerophosphoglycerol + Water => Glycerol 3-phosphate + Glycerol + proton  (cytosol)
   Genes: UMY_RS12135 or UMY_RS17515 or UMY_RS18560

130. Lysophospholipase L1 (2-acylglycerophosphoglycerol, n-C14:0) (LPLIPAL1G140), EC 3.1.1.5
   1-Acyl-sn-glycero-3-phosphoglycerol (n-C14:0) + Water => Glycerophosphoglycerol + proton + tetradecanoate (n-C14:0)  (cytosol)
   Genes: UMY_RS04460

131. Lysophospholipase L1 (2-acylglycerophosphoglycerol, n-C14:1) (LPLIPAL1G141), EC 3.1.1.5
   1-Acyl-sn-glycero-3-phosphoglycerol (n-C14:1) + Water => Glycerophosphoglycerol + proton + tetradecenoate (n-C14:1)  (cytosol)
   Genes: UMY_RS04460

132. Lysophospholipase L1 (2-acylglycerophosphoglycerol, n-C16:0) (LPLIPAL1G160), EC 3.1.1.5
   1-Acyl-sn-glycero-3-phosphoglycerol (n-C16:0) + Water => Glycerophosphoglycerol + proton + Hexadecanoate (n-C16:0)  (cytosol)
   Genes: UMY_RS04460

133. Lysophospholipase L1 (2-acylglycerophosphoglycerol, n-C16:1) (LPLIPAL1G161), EC 3.1.1.5
   1-Acyl-sn-glycero-3-phosphoglycerol (n-C16:1) + Water => Glycerophosphoglycerol + proton + Hexadecenoate (n-C16:1)  (cytosol)
   Genes: UMY_RS04460

134. Lysophospholipase L1 (2-acylglycerophosphoglycerol, n-C18:0) (LPLIPAL1G180), EC 3.1.1.5
   1-Acyl-sn-glycero-3-phosphoglycerol (n-C18:0) + Water => Glycerophosphoglycerol + proton + octadecanoate (n-C18:0)  (cytosol)
   Genes: UMY_RS04460

135. Lysophospholipase L1 (2-acylglycerophosphoglycerol, n-C18:1) (LPLIPAL1G181), EC 3.1.1.5
   1-Acyl-sn-glycero-3-phosphoglycerol (n-C18:1) + Water => Glycerophosphoglycerol + proton + octadecenoate (n-C18:1)  (cytosol)
   Genes: UMY_RS04460

136. Lysophospholipase L2 (2-acylglycerophosphotidate, n-C12:0) (LPLIPAL2A120), EC 3.1.1.5
   2-dodecanoyl-sn-glycerol 3-phosphate + Water => laurate + Glycerol 3-phosphate + 2 proton  (cytosol)
   Genes: UMY_RS04460

137. Lysophospholipase L2 (2-acylglycerophosphotidate, n-C14:0) (LPLIPAL2A140), EC 3.1.1.5
   2-tetradecanoyl-sn-glycerol 3-phosphate + Water => Glycerol 3-phosphate + 2 proton + tetradecanoate (n-C14:0)  (cytosol)
   Genes: UMY_RS04460

138. Lysophospholipase L2 (2-acylglycerophosphotidate, n-C14:1) (LPLIPAL2A141), EC 3.1.1.5
   2-tetradec-7-enoyl-sn-glycerol 3-phosphate + Water => Glycerol 3-phosphate + 2 proton + tetradecenoate (n-C14:1)  (cytosol)
   Genes: UMY_RS04460

139. Lysophospholipase L2 (2-acylglycerophosphotidate, n-C16:0) (LPLIPAL2A160), EC 3.1.1.5
   2-hexadecanoyl-sn-glycerol 3-phosphate + Water => Glycerol 3-phosphate + 2 proton + Hexadecanoate (n-C16:0)  (cytosol)
   Genes: UMY_RS04460

140. Lysophospholipase L2 (2-acylglycerophosphotidate, n-C16:1) (LPLIPAL2A161), EC 3.1.1.5
   2-hexadec-9-enoyl-sn-glycerol 3-phosphate + Water => Glycerol 3-phosphate + 2 proton + Hexadecenoate (n-C16:1)  (cytosol)
   Genes: UMY_RS04460

141. Lysophospholipase L2 (2-acylglycerophosphotidate, n-C18:0) (LPLIPAL2A180), EC 3.1.1.5
   2-octadecanoyl-sn-glycerol 3-phosphate + Water => Glycerol 3-phosphate + 2 proton + octadecanoate (n-C18:0)  (cytosol)
   Genes: UMY_RS04460

142. Lysophospholipase L2 (2-acylglycerophosphotidate, n-C18:1) (LPLIPAL2A181), EC 3.1.1.5
   2-octadec-11-enoyl-sn-glycerol 3-phosphate + Water => Glycerol 3-phosphate + 2 proton + octadecenoate (n-C18:1)  (cytosol)
   Genes: UMY_RS04460

143. Lysophospholipase L2 (2-acylglycerophosphoethanolamine, n-C12:0) (LPLIPAL2E120), EC 3.1.1.5
   2-Acyl-sn-glycero-3-phosphoethanolamine (n-C12:0) + Water => laurate + sn-Glycero-3-phosphoethanolamine + proton  (cytosol)
   Genes: UMY_RS04460

144. Lysophospholipase L2 (2-acylglycerophosphoethanolamine, n-C14:0) (LPLIPAL2E140), EC 3.1.1.5
   2-Acyl-sn-glycero-3-phosphoethanolamine (n-C14:0) + Water => sn-Glycero-3-phosphoethanolamine + proton + tetradecanoate (n-C14:0)  (cytosol)
   Genes: UMY_RS04460

145. Lysophospholipase L2 (2-acylglycerophosphoethanolamine, n-C14:1) (LPLIPAL2E141), EC 3.1.1.5
   2-Acyl-sn-glycero-3-phosphoethanolamine (n-C14:1) + Water => sn-Glycero-3-phosphoethanolamine + proton + tetradecenoate (n-C14:1)  (cytosol)
   Genes: UMY_RS04460

146. Lysophospholipase L2 (2-acylglycerophosphoethanolamine, n-C16:0) (LPLIPAL2E160), EC 3.1.1.5
   2-Acyl-sn-glycero-3-phosphoethanolamine (n-C16:0) + Water => sn-Glycero-3-phosphoethanolamine + proton + Hexadecanoate (n-C16:0)  (cytosol)
   Genes: UMY_RS04460

147. Lysophospholipase L2 (2-acylglycerophosphoethanolamine, n-C16:1) (LPLIPAL2E161), EC 3.1.1.5
   2-Acyl-sn-glycero-3-phosphoethanolamine (n-C16:1) + Water => sn-Glycero-3-phosphoethanolamine + proton + Hexadecenoate (n-C16:1)  (cytosol)
   Genes: UMY_RS04460

148. Lysophospholipase L2 (2-acylglycerophosphoethanolamine, n-C18:0) (LPLIPAL2E180), EC 3.1.1.5
   2-Acyl-sn-glycero-3-phosphoethanolamine (n-C18:0) + Water => sn-Glycero-3-phosphoethanolamine + proton + octadecanoate (n-C18:0)  (cytosol)
   Genes: UMY_RS04460

149. Lysophospholipase L2 (2-acylglycerophosphoethanolamine, n-C18:1) (LPLIPAL2E181), EC 3.1.1.5
   2-Acyl-sn-glycero-3-phosphoethanolamine (n-C18:1) + Water => sn-Glycero-3-phosphoethanolamine + proton + octadecenoate (n-C18:1)  (cytosol)
   Genes: UMY_RS04460

150. Lysophospholipase L2 (2-acylglycerophosphoglycerol, n-C12:0) (LPLIPAL2G120), EC 3.1.1.5
   2-Acyl-sn-glycero-3-phosphoglycerol (n-C12:0) + Water => laurate + Glycerophosphoglycerol + proton  (cytosol)
   Genes: UMY_RS04460

151. Lysophospholipase L2 (2-acylglycerophosphoglycerol, n-C14:0) (LPLIPAL2G140), EC 3.1.1.5
   2-Acyl-sn-glycero-3-phosphoglycerol (n-C14:0) + Water => Glycerophosphoglycerol + proton + tetradecanoate (n-C14:0)  (cytosol)
   Genes: UMY_RS04460

152. Lysophospholipase L2 (2-acylglycerophosphoglycerol, n-C14:1) (LPLIPAL2G141), EC 3.1.1.5
   2-Acyl-sn-glycero-3-phosphoglycerol (n-C14:1) + Water => Glycerophosphoglycerol + proton + tetradecenoate (n-C14:1)  (cytosol)
   Genes: UMY_RS04460

153. Lysophospholipase L2 (2-acylglycerophosphoglycerol, n-C16:0) (LPLIPAL2G160), EC 3.1.1.5
   2-Acyl-sn-glycero-3-phosphoglycerol (n-C16:0) + Water => Glycerophosphoglycerol + proton + Hexadecanoate (n-C16:0)  (cytosol)
   Genes: UMY_RS04460

154. Lysophospholipase L2 (2-acylglycerophosphoglycerol, n-C16:1) (LPLIPAL2G161), EC 3.1.1.5
   2-Acyl-sn-glycero-3-phosphoglycerol (n-C16:1) + Water => Glycerophosphoglycerol + proton + Hexadecenoate (n-C16:1)  (cytosol)
   Genes: UMY_RS04460

155. Lysophospholipase L2 (2-acylglycerophosphoglycerol, n-C18:0) (LPLIPAL2G180), EC 3.1.1.5
   2-Acyl-sn-glycero-3-phosphoglycerol (n-C18:0) + Water => Glycerophosphoglycerol + proton + octadecanoate (n-C18:0)  (cytosol)
   Genes: UMY_RS04460

156. Lysophospholipase L2 (2-acylglycerophosphoglycerol, n-C18:1) (LPLIPAL2G181), EC 3.1.1.5
   2-Acyl-sn-glycero-3-phosphoglycerol (n-C18:1) + Water => Glycerophosphoglycerol + proton + octadecenoate (n-C18:1)  (cytosol)
   Genes: UMY_RS04460